# Biosynthesis of secondary metabolites - Methylomusa anaerophila (part 2 of 2)
KEGG pathway mana01110
Organism: Methylomusa anaerophila (Prokaryotes > Bacteria > other Bacillota > Methylomusa)
Derived from the reference map by orthology, which does not show that the pathway is active here.

Further reactions
- D-Mannose 1-phosphate <=> GDP-mannose. GTP + D-Mannose 1-phosphate <=> Diphosphate + GDP-mannose (R00885, EC 2.7.7.13). Catalysed by mannose-1-phosphate guanylyltransferase / mannose-6-phosphate isomerase: algA.
- Anthraniloyl-CoA <=> 2-Methylquinolin-4-ol. Anthraniloyl-CoA + 2 Malonyl-CoA <=> 2-Methylquinolin-4-ol + 3 CO2 + 3 CoA (R12049, EC 2.3.1.-). Catalysed by acyl carrier protein: MAMMFC1_00206, acpP_1 (MAMMFC1_01461), acpP_2 (MAMMFC1_01694), acpP_3 (MAMMFC1_03938).
- Indoleglycerol phosphate <=> Indole. Indoleglycerol phosphate <=> Indole + D-Glyceraldehyde 3-phosphate (R02340, EC 4.2.1.20). Catalysed by tryptophan synthase alpha chain: trpA; tryptophan synthase beta chain: trpB_2; tryptophan synthase beta chain: trpB_1.
- L-Methionine <=> S-Adenosyl-L-methionine. Orthophosphate + Diphosphate + S-Adenosyl-L-methionine <=> ATP + L-Methionine + H2O (R00177, EC 2.5.1.6). Catalysed by S-adenosylmethionine synthetase: metK_1 (MAMMFC1_00338), metK_2 (MAMMFC1_03734).
- Citrate <=> cis-Aconitate. Citrate <=> cis-Aconitate + H2O (R01325, EC 4.2.1.3). Catalysed by aconitate hydratase A / 2-methylisocitrate dehydratase: hacA (MAMMFC1_02644).
- cis-Aconitate <=> Isocitrate. Isocitrate <=> cis-Aconitate + H2O (R01900, EC 4.2.1.3). Catalysed by aconitate hydratase A / 2-methylisocitrate dehydratase: hacA.
- L-Ornithine <=> D-Ornithine (R00672, EC 5.1.1.12). Catalysed by ornithine racemase: MAMMFC1_01827.
- L-Arogenate <=> L-Phenylalanine. L-Arogenate <=> L-Phenylalanine + H2O + CO2 (R00691, EC 4.2.1.51). Catalysed by prephenate dehydratase: pheA.
- trans,trans-Farnesyl diphosphate <=> di-trans,poly-cis-Undecaprenyl diphosphate. trans,trans-Farnesyl diphosphate + 8 Isopentenyl diphosphate <=> di-trans,poly-cis-Undecaprenyl diphosphate + 8 Diphosphate (R06447, EC 2.5.1.31). Catalysed by undecaprenyl diphosphate synthase: uppS (MAMMFC1_03857).
- 7,9,12-Decaketide intermediate 4 <=> 7,9,12-Decaketide intermediate 5. 7,9,12-Decaketide intermediate 4 + NADPH + H+ <=> 7,9,12-Decaketide intermediate 5 + NADP+ (R09264, EC 1.1.1.-). Catalysed by ketoreductase: actIII.
- Acetyl-CoA <=> Malonyl-CoA. ATP + Acetyl-CoA + HCO3- <=> ADP + Orthophosphate + Malonyl-CoA (R00742, EC 6.4.1.2). Catalysed by acetyl-CoA carboxylase, biotin carboxylase subunit: accC (MAMMFC1_02430).
- Acetaldehyde <=> Acetate. Acetaldehyde + NAD+ + H2O <=> Acetate + NADH + H+ (R00710, EC 1.2.1.3). Catalysed by aldehyde dehydrogenase (NAD+): aldA (MAMMFC1_02783).
- Malonyl-CoA <=> Dodecanoyl-[acyl-carrier protein]. Malonyl-CoA + Acetyl-CoA <=> Dodecanoyl-[acyl-carrier protein] (R11671). Catalysed by 3-oxoacyl-[acyl-carrier protein] reductase: fabG_1 (MAMMFC1_02898), fabG_4 (MAMMFC1_03939).
- L-Aspartate <=> Oxaloacetate. L-Aspartate + 2-Oxoglutarate <=> Oxaloacetate + L-Glutamate (R00355, EC 2.6.1.1). Catalysed by aspartate aminotransferase: MAMMFC1_00528, MAMMFC1_00915.
- Oxaloacetate <=> Phosphoenolpyruvate. ATP + Oxaloacetate <=> ADP + Phosphoenolpyruvate + CO2 (R00341, EC 4.1.1.49). Catalysed by phosphoenolpyruvate carboxykinase (ATP): pckA (MAMMFC1_03302).
- Pyruvate <=> Phosphoenolpyruvate. ATP + Pyruvate <=> ADP + Phosphoenolpyruvate (R00200, EC 2.7.1.40). Catalysed by pyruvate kinase: pyk_1 (MAMMFC1_00193), ttuE (MAMMFC1_00589), pyk_2 (MAMMFC1_03418).
- Pyruvate <=> Acetyl-CoA. 2 Reduced ferredoxin + Acetyl-CoA + CO2 + 2 H+ <=> 2 Oxidized ferredoxin + Pyruvate + CoA (R01196, EC 1.2.7.1, 1.2.7.11). Catalysed by 2-oxoglutarate/2-oxoacid ferredoxin oxidoreductase subunit alpha: korA_1 (MAMMFC1_00490), korA_2 (MAMMFC1_00562), korA_3 (MAMMFC1_01658), korA_4 (MAMMFC1_01813), korA_5 (MAMMFC1_03783); 2-oxoglutarate/2-oxoacid ferredoxin oxidoreductase subunit beta: korB_1 (MAMMFC1_00489), korB_2 (MAMMFC1_00561), korB_3 (MAMMFC1_01659), korB_4 (MAMMFC1_01814), korB_5 (MAMMFC1_03784); pyruvate-ferredoxin/flavodoxin oxidoreductase: nifJ_1 (MAMMFC1_00555), nifJ_2 (MAMMFC1_00751), nifJ_3 (MAMMFC1_01432).
- 4-Coumarate <=> 4-Hydroxystyrene. 4-Coumarate <=> 4-Hydroxystyrene + CO2 (R02952, EC 4.1.1.102). Catalysed by flavin prenyltransferase: MAMMFC1_03018.
- Sinapyl alcohol <=> Syringyl lignin (R03919, EC 1.11.1.21). Catalysed by catalase-peroxidase: katG (MAMMFC1_01760).
- L-Tyrosine <=> 3-(4-Hydroxyphenyl)pyruvate. L-Tyrosine + 2-Oxoglutarate <=> 3-(4-Hydroxyphenyl)pyruvate + L-Glutamate (R00734, EC 2.6.1.1, 2.6.1.9). Catalysed by aspartate aminotransferase: MAMMFC1_00528, MAMMFC1_00915; histidinol-phosphate aminotransferase: hisC, hisC2.
- Coniferyl alcohol <=> Guaiacyl lignin (R02596, EC 1.11.1.21). Catalysed by catalase-peroxidase: katG.
- 4-Coumaryl alcohol <=> p-Hydroxyphenyl lignin (R04007, EC 1.11.1.21). Catalysed by catalase-peroxidase: katG.
- Dimethylallyl diphosphate <=> tRNA containing 6-isopentenyladenosine. Dimethylallyl diphosphate + tRNA adenine <=> Diphosphate + tRNA containing 6-isopentenyladenosine (R01122, EC 2.5.1.75). Catalysed by tRNA dimethylallyltransferase: miaA (MAMMFC1_03804).
- Dimethylallyl diphosphate <=> 1-Hydroxy-2-methyl-2-butenyl 4-diphosphate. Dimethylallyl diphosphate + 2 Oxidized ferredoxin + H2O <=> 1-Hydroxy-2-methyl-2-butenyl 4-diphosphate + 2 Reduced ferredoxin + 2 H+ (R08210, EC 1.17.7.4). Catalysed by 4-hydroxy-3-methylbut-2-en-1-yl diphosphate reductase: MAMMFC1_03681.
- Chorismate <=> 3-[(1-Carboxyvinyl)oxy]benzoate. Chorismate <=> 3-[(1-Carboxyvinyl)oxy]benzoate + H2O (R10666, EC 4.2.1.151). Catalysed by chorismate dehydratase: mqnA (MAMMFC1_02996).
- 3-[(1-Carboxyvinyl)oxy]benzoate <=> 6-Amino-6-deoxyfutalosine. S-Adenosyl-L-methionine + 3-[(1-Carboxyvinyl)oxy]benzoate + H2O <=> 6-Amino-6-deoxyfutalosine + L-Methionine + HCO3- (R10667, EC 2.5.1.120). Catalysed by aminodeoxyfutalosine synthase: mqnE_1 (MAMMFC1_02995), mqnE_3 (MAMMFC1_03449).
- Dehypoxanthine futalosine <=> Cyclic dehypoxanthine futalosine. Dehypoxanthine futalosine + S-Adenosyl-L-methionine <=> Cyclic dehypoxanthine futalosine + 5'-Deoxyadenosine + L-Methionine (R08588, EC 1.21.98.1). Catalysed by cyclic dehypoxanthinyl futalosine synthase: mqnE_2 (MAMMFC1_02997).
- Menaquinone <=> Menaquinol. Menaquinone + H+ + NADH <=> Menaquinol + NAD+ (R02964, EC 1.6.5.2). Catalysed by NAD(P)H dehydrogenase (quinone): pnpB_1 (MAMMFC1_01766), pnpB_2 (MAMMFC1_02700).
- Phylloquinol <=> Phylloquinone. Phylloquinone + NADH + H+ <=> Phylloquinol + NAD+ (R03816, EC 1.6.5.2). Catalysed by NAD(P)H dehydrogenase (quinone): pnpB_1, pnpB_2.
- Diacetyl <=> (S)-Acetoin. Diacetyl + NADH + H+ <=> (S)-Acetoin + NAD+ (R09078, EC 1.1.1.304). Catalysed by meso-butanediol dehydrogenase / (S,S)-butanediol dehydrogenase / diacetyl reductase: fabG_3 (MAMMFC1_03182).
- 2-Oxoglutarate <=> Succinyl-CoA. 2 Reduced ferredoxin + Succinyl-CoA + CO2 + 2 H+ <=> 2 Oxidized ferredoxin + 2-Oxoglutarate + CoA (R01197, EC 1.2.7.11, 1.2.7.3). Catalysed by 2-oxoglutarate/2-oxoacid ferredoxin oxidoreductase subunit alpha: korA_1, korA_2, korA_3, korA_4, korA_5; 2-oxoglutarate/2-oxoacid ferredoxin oxidoreductase subunit beta: korB_1, korB_2, korB_3, korB_4, korB_5; 2-oxoglutarate ferredoxin oxidoreductase subunit delta: MAMMFC1_00487, MAMMFC1_00563, MAMMFC1_01812, porD (MAMMFC1_03782); 2-oxoglutarate ferredoxin oxidoreductase subunit gamma: porC_1 (MAMMFC1_00488), porC_2 (MAMMFC1_00560), MAMMFC1_01815, porC_3 (MAMMFC1_03785).
- L-Glutamate <=> L-Glutamyl 5-phosphate. ATP + L-Glutamate <=> ADP + L-Glutamyl 5-phosphate (R00239, EC 2.7.2.11). Catalysed by glutamate 5-kinase: proB (MAMMFC1_00372).
- L-Glutamate <=> N-Acetyl-L-glutamate. Acetyl-CoA + L-Glutamate <=> CoA + N-Acetyl-L-glutamate (R00259, EC 2.3.1.1). Catalysed by amino-acid N-acetyltransferase: argA (MAMMFC1_03363); glutamate N-acetyltransferase / amino-acid N-acetyltransferase: argJ (MAMMFC1_02099); N-acetylglutamate synthase: ypeA_1 (MAMMFC1_00872), ypeA_2 (MAMMFC1_02103).
- N-Acetyl-L-glutamate <=> N-Acetyl-L-glutamate 5-phosphate. ATP + N-Acetyl-L-glutamate <=> ADP + N-Acetyl-L-glutamate 5-phosphate (R02649, EC 2.7.2.8). Catalysed by acetylglutamate kinase: argB (MAMMFC1_02100).
- Uroporphyrinogen I <=> Coproporphyrinogen I. Uroporphyrinogen I <=> Coproporphyrinogen I + 4 CO2 (R04972, EC 4.1.1.37). Catalysed by uroporphyrinogen decarboxylase: hemE_1, hemE_2, hemE_3, hemE_4, hemE_5.
- Protoporphyrin <=> Magnesium protoporphyrin. ATP + Protoporphyrin + Magnesium cation + H2O <=> ADP + Orthophosphate + Magnesium protoporphyrin + 2 H+ (R03877, EC 6.6.1.1). Catalysed by magnesium chelatase subunit D: bchI_2 (MAMMFC1_00050), bchI_3 (MAMMFC1_02523), bchI_6 (MAMMFC1_02849); magnesium chelatase subunit I: bchI_1 (MAMMFC1_00049), bchI_4 (MAMMFC1_02524), bchI_5 (MAMMFC1_02848).
- 3-Phospho-D-glycerate <=> 3-Phospho-D-glyceroyl phosphate. ATP + 3-Phospho-D-glycerate <=> ADP + 3-Phospho-D-glyceroyl phosphate (R01512, EC 2.7.2.3). Catalysed by phosphoglycerate kinase: pgk (MAMMFC1_02452).
- 3-Phospho-D-glycerate <=> 3-Phosphonooxypyruvate. 3-Phospho-D-glycerate + NAD+ <=> 3-Phosphonooxypyruvate + NADH + H+ (R01513, EC 1.1.1.95). Catalysed by D-3-phosphoglycerate dehydrogenase / 2-oxoglutarate reductase: serA (MAMMFC1_02686).
- L-Serine <=> Pyruvate. L-Serine <=> Pyruvate + Ammonia (R00220, EC 4.3.1.19). Catalysed by threonine dehydratase: tdcB (MAMMFC1_00952).
- O-Phospho-L-serine <=> 3-Phosphonooxypyruvate. O-Phospho-L-serine + 2-Oxoglutarate <=> 3-Phosphonooxypyruvate + L-Glutamate (R04173, EC 2.6.1.52). Catalysed by phosphoserine aminotransferase: serC (MAMMFC1_01634).
- L-Serine <=> L-Cysteine. L-Serine + Hydrogen sulfide <=> L-Cysteine + H2O (R00891, EC 4.2.1.22). Catalysed by cystathionine beta-synthase: cbs (MAMMFC1_00304).
- L-Serine <=> L-Cystathionine. L-Serine + L-Homocysteine <=> L-Cystathionine + H2O (R01290, EC 4.2.1.22). Catalysed by cystathionine beta-synthase: cbs.
- L-Cystathionine <=> L-Cysteine. L-Cystathionine + H2O <=> L-Cysteine + Ammonia + 2-Oxobutanoate (R01001, EC 4.4.1.1). Catalysed by cystathionine gamma-lyase: metC_1 (MAMMFC1_00303).
- L-Cystathionine <=> L-Homocysteine. L-Cystathionine + H2O <=> L-Homocysteine + Ammonia + Pyruvate (R01286, EC 4.4.1.13). Catalysed by cysteine-S-conjugate beta-lyase: metC_2 (MAMMFC1_04210); cysteine-S-conjugate beta-lyase: patB_2 (MAMMFC1_00213), patB_3 (MAMMFC1_00244).
- L-Homocysteine <=> L-Methionine. 5-Methyltetrahydrofolate + L-Homocysteine <=> Tetrahydrofolate + L-Methionine (R00946, EC 2.1.1.13). Catalysed by 5-methyltetrahydrofolate--homocysteine methyltransferase: metH_2 (MAMMFC1_01236).
- 2-(2'-Methylthio)ethylmalic acid <=> 3-(2'-Methylthio)ethylmalic acid (R08620, EC 4.2.1.170). Catalysed by 3-isopropylmalate/(R)-2-methylmalate dehydratase large subunit: dmdA.
- 2-Oxo-5-methylthiopentanoic acid <=> Homomethionine. 2-Oxo-5-methylthiopentanoic acid + L-Amino acid <=> Homomethionine + 2-Oxo acid (R08622, EC 2.6.1.-). Catalysed by branched-chain amino acid aminotransferase: ilvE, ilvK.
- 2-Phospho-D-glycerate <=> Phosphoenolpyruvate. 2-Phospho-D-glycerate <=> Phosphoenolpyruvate + H2O (R00658, EC 4.2.1.11). Catalysed by enolase 1/2/3: eno_1 (MAMMFC1_00506), eno_2 (MAMMFC1_02455).
- 2-Phospho-D-glycerate <=> 3-Phospho-D-glycerate (R01518, EC 5.4.2.12). Catalysed by 2,3-bisphosphoglycerate-independent phosphoglycerate mutase: gpmI (MAMMFC1_02454).
- Ammonia <=> L-Glutamine. L-Glutamine + H2O <=> L-Glutamate + Ammonia (R00256, EC 6.3.5.5). Catalysed by carbamoyl-phosphate synthase large subunit: carB; carbamoyl-phosphate synthase small subunit: carA.
- L-Proline <=> (S)-1-Pyrroline-5-carboxylate. L-Proline + NAD+ <=> (S)-1-Pyrroline-5-carboxylate + NADH + H+ (R01248, EC 1.5.1.2). Catalysed by pyrroline-5-carboxylate reductase: proC (MAMMFC1_03715).
- L-Proline <=> (S)-1-Pyrroline-5-carboxylate. L-Proline + NADP+ <=> (S)-1-Pyrroline-5-carboxylate + NADPH + H+ (R01251, EC 1.5.1.2). Catalysed by pyrroline-5-carboxylate reductase: proC.
- Links D-Glyceraldehyde and D-Glycerate. D-Glyceraldehyde + NAD+ + H2O <=> D-Glycerate + NADH + H+ (R01752, EC 1.2.1.3). Catalysed by aldehyde dehydrogenase (NAD+): aldA.
- CDP-diacylglycerol <=> Phosphatidylserine. CDP-diacylglycerol + L-Serine <=> CMP + Phosphatidylserine (R01800, EC 2.7.8.8). Catalysed by CDP-diacylglycerol---serine O-phosphatidyltransferase: MAMMFC1_03769.
- Phosphatidylserine <=> Phosphatidylethanolamine. Phosphatidylserine <=> Phosphatidylethanolamine + CO2 (R02055, EC 4.1.1.65). Catalysed by phosphatidylserine decarboxylase: MAMMFC1_03768.
- Phosphatidate <=> CDP-diacylglycerol. CTP + Phosphatidate <=> Diphosphate + CDP-diacylglycerol (R01799, EC 2.7.7.41). Catalysed by phosphatidate cytidylyltransferase: cdsA (MAMMFC1_03856).
- Phosphatidate <=> 1-Acyl-sn-glycerol 3-phosphate. Phosphatidate + CoA <=> 1-Acyl-sn-glycerol 3-phosphate + Acyl-CoA (R02241, EC 2.3.1.51). Catalysed by 1-acyl-sn-glycerol-3-phosphate acyltransferase: plsC (MAMMFC1_03679).
- Phosphatidylcholine <=> 1,2-Diacyl-sn-glycerol. Phosphatidylcholine + H2O <=> 1,2-Diacyl-sn-glycerol + Choline phosphate (R01312, EC 3.1.4.3). Catalysed by phospholipase C: MAMMFC1_01916.
- 1,2-Diacyl-sn-glycerol <=> Phosphatidate. ATP + 1,2-Diacyl-sn-glycerol <=> ADP + Phosphatidate (R02240, EC 2.7.1.107). Catalysed by diacylglycerol kinase (ATP): dagK (MAMMFC1_01189).
- Phosphatidylethanolamine <=> 1,2-Diacyl-sn-glycerol. Phosphatidylethanolamine + H2O <=> 1,2-Diacyl-sn-glycerol + Ethanolamine phosphate (R02052, EC 3.1.4.3). Catalysed by phospholipase C: MAMMFC1_01916.
- ADP <=> ATP. ATP + NDP <=> ADP + Nucleoside triphosphate (R00331, EC 2.7.4.6). Catalysed by nucleoside-diphosphate kinase: ndk (MAMMFC1_03701).
- L-Glutamate 5-semialdehyde <=> L-Glutamyl 5-phosphate. L-Glutamate 5-semialdehyde + Orthophosphate + NADP+ <=> L-Glutamyl 5-phosphate + NADPH + H+ (R03313, EC 1.2.1.41). Catalysed by glutamate-5-semialdehyde dehydrogenase: proA_1 (MAMMFC1_00371).
- N-Acetyl-L-glutamate 5-semialdehyde <=> N-Acetyl-L-glutamate 5-phosphate. N-Acetyl-L-glutamate 5-semialdehyde + Orthophosphate + NADP+ <=> N-Acetyl-L-glutamate 5-phosphate + NADPH + H+ (R03443, EC 1.2.1.38). Catalysed by N-acetyl-gamma-glutamyl-phosphate reductase: argC_1 (MAMMFC1_02098).
- L-Ornithine <=> Putrescine. L-Ornithine <=> Putrescine + CO2 (R00670, EC 4.1.1.17). Catalysed by ornithine decarboxylase: ldc (MAMMFC1_00990).
- S-Adenosylmethioninamine + Putrescine <=> Spermidine. S-Adenosylmethioninamine + Putrescine <=> 5'-Methylthioadenosine + Spermidine (R01920, EC 2.5.1.16). Catalysed by spermidine synthase: speE (MAMMFC1_00680).
- sn-Glycerol 3-phosphate <=> Glycerone phosphate. sn-Glycerol 3-phosphate + NAD+ <=> Glycerone phosphate + NADH + H+ (R00842, EC 1.1.1.94). Catalysed by glycerol-3-phosphate dehydrogenase (NAD(P)+): gpsA (MAMMFC1_03689).
- sn-Glycerol 3-phosphate <=> Glycerone phosphate. sn-Glycerol 3-phosphate + NADP+ <=> Glycerone phosphate + NADPH + H+ (R00844, EC 1.1.1.94). Catalysed by glycerol-3-phosphate dehydrogenase (NAD(P)+): gpsA.
- sn-Glycerol 3-phosphate <=> 1-Acyl-sn-glycerol 3-phosphate. Acyl phosphate + sn-Glycerol 3-phosphate <=> 1-Acyl-sn-glycerol 3-phosphate + Orthophosphate (R12241, EC 2.3.1.275). Catalysed by acyl phosphate:glycerol-3-phosphate acyltransferase: plsY (MAMMFC1_03688).
- D-Ribulose 5-phosphate <=> D-Xylulose 5-phosphate (R01529, EC 5.1.3.1). Catalysed by ribulose-phosphate 3-epimerase: rpe (MAMMFC1_03749).
- D-Fructose 6-phosphate <=> D-Fructose 1,6-bisphosphate. ATP + D-Fructose 6-phosphate <=> ADP + D-Fructose 1,6-bisphosphate (R00756, EC 2.7.1.11). Catalysed by 6-phosphofructokinase 1: pfkA (MAMMFC1_04228); ATP-dependent phosphofructokinase / diphosphate-dependent phosphofructokinase: pfkA1 (MAMMFC1_02016).
- D-Fructose 1,6-bisphosphate <=> Glycerone phosphate + D-Glyceraldehyde 3-phosphate (R01068, EC 4.1.2.13). Catalysed by fructose-bisphosphate aldolase, class II: fba_1 (MAMMFC1_02723), fba_2 (MAMMFC1_03320), fbaA (MAMMFC1_03543).
- D-Glyceraldehyde 3-phosphate <=> Glycerone phosphate (R01015, EC 5.3.1.1). Catalysed by triosephosphate isomerase (TIM): tpiA (MAMMFC1_02453).
- D-Glyceraldehyde 3-phosphate <=> 3-Phospho-D-glyceroyl phosphate. D-Glyceraldehyde 3-phosphate + Orthophosphate + NAD+ <=> 3-Phospho-D-glyceroyl phosphate + NADH + H+ (R01061, EC 1.2.1.12). Catalysed by glyceraldehyde 3-phosphate dehydrogenase (phosphorylating): gap (MAMMFC1_02451).
- D-Glyceraldehyde 3-phosphate + D-Fructose 6-phosphate <=> D-Erythrose 4-phosphate + D-Xylulose 5-phosphate. D-Fructose 6-phosphate + D-Glyceraldehyde 3-phosphate <=> D-Erythrose 4-phosphate + D-Xylulose 5-phosphate (R01067, EC 2.2.1.1). Catalysed by transketolase: tktA (MAMMFC1_02417), dxs_1 (MAMMFC1_02418).
- D-Glyceraldehyde 3-phosphate + Sedoheptulose 7-phosphate <=> D-Xylulose 5-phosphate + D-Ribose 5-phosphate. Sedoheptulose 7-phosphate + D-Glyceraldehyde 3-phosphate <=> D-Ribose 5-phosphate + D-Xylulose 5-phosphate (R01641, EC 2.2.1.1). Catalysed by transketolase: tktA, dxs_1.
- D-Ribose 5-phosphate <=> 5-Phospho-alpha-D-ribose 1-diphosphate. ATP + D-Ribose 5-phosphate <=> AMP + 5-Phospho-alpha-D-ribose 1-diphosphate (R01049, EC 2.7.6.1). Catalysed by ribose-phosphate pyrophosphokinase: prs (MAMMFC1_00950).
- D-Ribose 5-phosphate <=> D-Ribulose 5-phosphate (R01056, EC 5.3.1.6). Catalysed by ribose 5-phosphate isomerase B: rpiB (MAMMFC1_02185).
- D-Glyceraldehyde 3-phosphate + Sedoheptulose 7-phosphate <=> D-Erythrose 4-phosphate + D-Fructose 6-phosphate. Sedoheptulose 7-phosphate + D-Glyceraldehyde 3-phosphate <=> D-Erythrose 4-phosphate + D-Fructose 6-phosphate (R08575, EC 2.2.1.2). Catalysed by transaldolase: tal (MAMMFC1_01895).
- D-Fructose 6-phosphate <=> D-Fructose 1,6-bisphosphate. D-Fructose 1,6-bisphosphate + H2O <=> D-Fructose 6-phosphate + Orthophosphate (R00762, EC 3.1.3.11). Catalysed by fructose-1,6-bisphosphatase II: glpX (MAMMFC1_01896).
- D-Fructose 6-phosphate <=> D-Fructose 1,6-bisphosphate. Diphosphate + D-Fructose 6-phosphate <=> Orthophosphate + D-Fructose 1,6-bisphosphate (R00764, EC 2.7.1.90). Catalysed by ATP-dependent phosphofructokinase / diphosphate-dependent phosphofructokinase: pfkA1.
- L-2-Aminoadipate <=> 2-Oxoadipate. L-2-Aminoadipate + 2-Oxoglutarate <=> 2-Oxoadipate + L-Glutamate (R01939, EC 2.6.1.39). Catalysed by 2-aminoadipate transaminase: lysN_3.
- Indole <=> L-Tryptophan. L-Serine + Indole <=> L-Tryptophan + H2O (R00674, EC 4.2.1.20). Catalysed by tryptophan synthase alpha chain: trpA; tryptophan synthase beta chain: trpB_2; tryptophan synthase beta chain: trpB_1.
- S-Adenosyl-L-methionine <=> S-Adenosylmethioninamine. S-Adenosyl-L-methionine + H+ <=> S-Adenosylmethioninamine + CO2 (R00178, EC 4.1.1.50). Catalysed by S-adenosylmethionine decarboxylase: speD (MAMMFC1_01874), speH (MAMMFC1_01990).
- L-Arginine <=> Urea + L-Ornithine. L-Arginine + H2O <=> L-Ornithine + Urea (R00551, EC 3.5.3.1). Catalysed by arginase: arg (MAMMFC1_00849).
- L-Arginine <=> Agmatine. L-Arginine <=> Agmatine + CO2 (R00566, EC 4.1.1.19). Catalysed by arginine decarboxylase: speA (MAMMFC1_00981).
- Prephenate <=> 3-(4-Hydroxyphenyl)pyruvate. Prephenate + NAD+ <=> 3-(4-Hydroxyphenyl)pyruvate + CO2 + NADH + H+ (R01728, EC 1.3.1.12). Catalysed by prephenate dehydrogenase: MAMMFC1_03371.
- Isocitrate <=> Oxalosuccinate. Isocitrate + NADP+ <=> Oxalosuccinate + NADPH + H+ (R01899, EC 1.1.1.42). Catalysed by isocitrate dehydrogenase: icd (MAMMFC1_03017).
- Oxalosuccinate <=> 2-Oxoglutarate. Oxalosuccinate <=> 2-Oxoglutarate + CO2 (R00268, EC 1.1.1.42). Catalysed by isocitrate dehydrogenase: icd.
- (S)-Malate <=> Fumarate. (S)-Malate <=> Fumarate + H2O (R01082, EC 4.2.1.2). Catalysed by fumarate hydratase subunit alpha: ttdA (MAMMFC1_02678); fumarate hydratase subunit beta: fumA (MAMMFC1_02677).
- D-Glucose 1-phosphate <=> alpha-D-Glucose 6-phosphate (R00959, EC 5.4.2.2). Catalysed by phosphoglucomutase: pgm (MAMMFC1_03410); phosphomannomutase / phosphoglucomutase: algC_1.
- alpha-D-Glucose 6-phosphate <=> beta-D-Glucose 6-phosphate (R02739, EC 5.3.1.9). Catalysed by glucose-6-phosphate isomerase: pgi (MAMMFC1_02357).
- alpha-D-Glucose 6-phosphate <=> beta-D-Fructose 6-phosphate (R02740, EC 5.3.1.9). Catalysed by glucose-6-phosphate isomerase: pgi.
- alpha-D-Glucose 6-phosphate <=> D-Fructose 6-phosphate (R13199, EC 5.3.1.9). Catalysed by glucose-6-phosphate isomerase: pgi.
- D-Glucose 1-phosphate <=> D-Glucose 6-phosphate (R08639, EC 5.4.2.2). Catalysed by phosphoglucomutase: pgm; phosphomannomutase / phosphoglucomutase: algC_1.
- D-Glucose 6-phosphate <=> D-Glucose. ATP + D-Glucose <=> ADP + D-Glucose 6-phosphate (R00299, EC 2.7.1.1). Catalysed by hexokinase: MAMMFC1_00508.
- D-Glucose 6-phosphate <=> D-Fructose 6-phosphate (R00771, EC 5.3.1.9). Catalysed by glucose-6-phosphate isomerase: pgi.
- Starch <=> D-Glucose 1-phosphate. Starch + Orthophosphate <=> Amylose + D-Glucose 1-phosphate (R02111, EC 2.4.1.1). Catalysed by glycogen phosphorylase: glgP_1 (MAMMFC1_01029), glgP_3 (MAMMFC1_01328), glgP_4 (MAMMFC1_01765).
- Starch <=> Maltose + Dextrin. Starch <=> Dextrin + Maltose (R02112, EC 3.2.1.133). Catalysed by cyclomaltodextrinase / maltogenic alpha-amylase / neopullulanase: nplT (MAMMFC1_01410), tvaII (MAMMFC1_03179).
- Maltodextrin <=> Maltose. Maltodextrin + H2O <=> Maltose (R11262, EC 3.2.1.133). Catalysed by cyclomaltodextrinase / maltogenic alpha-amylase / neopullulanase: nplT, tvaII.
- L-Homoserine <=> O-Succinyl-L-homoserine. Succinyl-CoA + L-Homoserine <=> CoA + O-Succinyl-L-homoserine (R01777, EC 2.3.1.46). Catalysed by homoserine O-succinyltransferase/O-acetyltransferase: metA (MAMMFC1_02595).
- O-Succinyl-L-homoserine <=> Succinate + L-Cystathionine. O-Succinyl-L-homoserine + L-Cysteine <=> L-Cystathionine + Succinate (R03260, EC 2.5.1.48). Catalysed by cystathionine gamma-synthase: mccB (MAMMFC1_04120).
- L-Threonine <=> 2-Oxobutanoate. L-Threonine <=> 2-Oxobutanoate + Ammonia (R00996, EC 4.3.1.19). Catalysed by threonine dehydratase: tdcB.
- Aminofructose 6-phosphate <=> Iminoerythrose 4-phosphate. Aminofructose 6-phosphate + D-Ribose 5-phosphate <=> Iminoerythrose 4-phosphate + Sedoheptulose 7-phosphate (R06590, EC 2.2.1.1). Catalysed by transketolase: tktA, dxs_1.
- AMP <=> ADP. ATP + AMP <=> 2 ADP (R00127, EC 2.7.4.3). Catalysed by adenylate kinase: adk (MAMMFC1_02064).
- IMP <=> 1-(5'-Phosphoribosyl)-5-formamido-4-imidazolecarboxamide. IMP + H2O <=> 1-(5'-Phosphoribosyl)-5-formamido-4-imidazolecarboxamide (R01127, EC 3.5.4.10). Catalysed by phosphoribosylaminoimidazolecarboxamide formyltransferase / IMP cyclohydrolase: purH (MAMMFC1_03033).
- IMP <=> Xanthosine 5'-phosphate. IMP + NAD+ + H2O <=> Xanthosine 5'-phosphate + NADH + H+ (R01130, EC 1.1.1.205). Catalysed by IMP dehydrogenase: guaB_2 (MAMMFC1_03765).
- Xanthosine 5'-phosphate <=> Xanthine. Xanthosine 5'-phosphate + Diphosphate <=> Xanthine + 5-Phospho-alpha-D-ribose 1-diphosphate (R02142, EC 2.4.2.8). Catalysed by hypoxanthine phosphoribosyltransferase: hpt (MAMMFC1_01928).
- Xanthosine 5'-phosphate <=> Xanthosine. Xanthosine 5'-phosphate + H2O <=> Xanthosine + Orthophosphate (R02719, EC 3.1.3.5). Catalysed by 5'/3'-nucleotidase: surE (MAMMFC1_03773); 2',3'-cyclic-nucleotide 2'-phosphodiesterase / 3'-nucleotidase / 5'-nucleotidase: yfkN_1 (MAMMFC1_01181).
- Xanthosine <=> Xanthine. Xanthosine + Orthophosphate <=> Xanthine + alpha-D-Ribose 1-phosphate (R02297, EC 2.4.2.1). Catalysed by purine-nucleoside phosphorylase: punA (MAMMFC1_00592).
- L-Asparagine <=> L-Aspartate. L-Asparagine + H2O <=> L-Aspartate + Ammonia (R00485, EC 3.5.1.1). Catalysed by L-asparaginase / beta-aspartyl-peptidase: iaaA (MAMMFC1_01593).
- Sulfate <=> Adenylyl sulfate. ATP + Sulfate <=> Diphosphate + Adenylyl sulfate (R00529, EC 2.7.7.4). Catalysed by sulfate adenylyltransferase subunit 1: cysNC (MAMMFC1_02594); sulfate adenylyltransferase subunit 2: cysD (MAMMFC1_02593).
- L-Asparagine <=> L-Aspartate. ATP + L-Aspartate + L-Glutamine + H2O <=> AMP + Diphosphate + L-Asparagine + L-Glutamate (R00578, EC 6.3.5.4). Catalysed by asparagine synthase (glutamine-hydrolysing): asnO_1 (MAMMFC1_02782), asnO_2 (MAMMFC1_04224).
- Ethanol <=> Acetaldehyde. Ethanol + NAD+ <=> Acetaldehyde + NADH + H+ (R00754, EC 1.1.1.1). Catalysed by alcohol dehydrogenase: adhB (MAMMFC1_02167).
- 5-Phosphoribosylamine <=> 5-Phospho-alpha-D-ribose 1-diphosphate. 5-Phosphoribosylamine + Diphosphate + L-Glutamate <=> L-Glutamine + 5-Phospho-alpha-D-ribose 1-diphosphate + H2O (R01072, EC 2.4.2.14). Catalysed by amidophosphoribosyltransferase: purF (MAMMFC1_03029).
- L-Leucine <=> 4-Methyl-2-oxopentanoate. L-Leucine + 2-Oxoglutarate <=> 4-Methyl-2-oxopentanoate + L-Glutamate (R01090, EC 2.6.1.42). Catalysed by branched-chain amino acid aminotransferase: ilvE, ilvK.
- beta-D-Glucose <=> beta-D-Glucose 6-phosphate. ATP + beta-D-Glucose <=> ADP + beta-D-Glucose 6-phosphate (R01600, EC 2.7.1.1). Catalysed by hexokinase: MAMMFC1_00508.
- Apo-[acyl-carrier protein] <=> Acyl-carrier protein. CoA + Apo-[acyl-carrier protein] <=> Adenosine 3',5'-bisphosphate + Acyl-carrier protein (R01625, EC 2.7.8.7). Catalysed by holo-[acyl-carrier protein] synthase: acpS (MAMMFC1_02975).
- alpha-D-Glucose <=> alpha-D-Glucose 6-phosphate. ATP + alpha-D-Glucose <=> ADP + alpha-D-Glucose 6-phosphate (R01786, EC 2.7.1.1). Catalysed by hexokinase: MAMMFC1_00508.
- N-Acetylornithine <=> N-Acetyl-L-glutamate 5-semialdehyde. N-Acetylornithine + 2-Oxoglutarate <=> N-Acetyl-L-glutamate 5-semialdehyde + L-Glutamate (R02283, EC 2.6.1.11). Catalysed by acetylornithine/N-succinyldiaminopimelate aminotransferase: argD_2 (MAMMFC1_02101).
- (S,S)-Butane-2,3-diol <=> (S)-Acetoin. (S,S)-Butane-2,3-diol + NAD+ <=> (S)-Acetoin + NADH + H+ (R03707, EC 1.1.1.76). Catalysed by meso-butanediol dehydrogenase / (S,S)-butanediol dehydrogenase / diacetyl reductase: fabG_3.
- 5-Phosphoribosylamine <=> 5'-Phosphoribosylglycinamide. ATP + 5-Phosphoribosylamine + Glycine <=> ADP + Orthophosphate + 5'-Phosphoribosylglycinamide (R04144, EC 6.3.4.13). Catalysed by phosphoribosylamine---glycine ligase: purD (MAMMFC1_03036).
- 5'-Phosphoribosylglycinamide <=> 5'-Phosphoribosyl-N-formylglycinamide. 10-Formyltetrahydrofolate + 5'-Phosphoribosylglycinamide <=> Tetrahydrofolate + 5'-Phosphoribosyl-N-formylglycinamide (R04325, EC 2.1.2.2). Catalysed by phosphoribosylglycinamide formyltransferase 1: purN (MAMMFC1_03032).
- 5'-Phosphoribosyl-N-formylglycinamide <=> 2-(Formamido)-N1-(5'-phosphoribosyl)acetamidine. ATP + 5'-Phosphoribosyl-N-formylglycinamide + L-Glutamine + H2O <=> ADP + Orthophosphate + 2-(Formamido)-N1-(5'-phosphoribosyl)acetamidine + L-Glutamate (R04463, EC 6.3.5.3). Catalysed by phosphoribosylformylglycinamidine synthase: purL (MAMMFC1_01871).
- 2-(Formamido)-N1-(5'-phosphoribosyl)acetamidine <=> Aminoimidazole ribotide. ATP + 2-(Formamido)-N1-(5'-phosphoribosyl)acetamidine <=> ADP + Orthophosphate + Aminoimidazole ribotide (R04208, EC 6.3.3.1). Catalysed by phosphoribosylformylglycinamidine cyclo-ligase: purM (MAMMFC1_03030).
- 5-Carboxyamino-1-(5-phospho-D-ribosyl)imidazole <=> 1-(5-Phospho-D-ribosyl)-5-amino-4-imidazolecarboxylate (R07405, EC 5.4.99.18). Catalysed by 5-(carboxyamino)imidazole ribonucleotide mutase: purE (MAMMFC1_03027).
- 1-(5-Phospho-D-ribosyl)-5-amino-4-imidazolecarboxylate <=> 1-(5'-Phosphoribosyl)-5-amino-4-(N-succinocarboxamide)-imidazole. ATP + 1-(5-Phospho-D-ribosyl)-5-amino-4-imidazolecarboxylate + L-Aspartate <=> ADP + Orthophosphate + 1-(5'-Phosphoribosyl)-5-amino-4-(N-succinocarboxamide)-imidazole (R04591, EC 6.3.2.6). Catalysed by phosphoribosylaminoimidazole-succinocarboxamide synthase: purC (MAMMFC1_03028).
- 1-(5'-Phosphoribosyl)-5-amino-4-(N-succinocarboxamide)-imidazole <=> 1-(5'-Phosphoribosyl)-5-amino-4-imidazolecarboxamide. 1-(5'-Phosphoribosyl)-5-amino-4-(N-succinocarboxamide)-imidazole <=> Fumarate + 1-(5'-Phosphoribosyl)-5-amino-4-imidazolecarboxamide (R04559, EC 4.3.2.2). Catalysed by adenylosuccinate lyase: purB (MAMMFC1_01278).
- 1-(5'-Phosphoribosyl)-5-amino-4-imidazolecarboxamide <=> 1-(5'-Phosphoribosyl)-5-formamido-4-imidazolecarboxamide. 10-Formyltetrahydrofolate + 1-(5'-Phosphoribosyl)-5-amino-4-imidazolecarboxamide <=> Tetrahydrofolate + 1-(5'-Phosphoribosyl)-5-formamido-4-imidazolecarboxamide (R04560, EC 2.1.2.3). Catalysed by phosphoribosylaminoimidazolecarboxamide formyltransferase / IMP cyclohydrolase: purH.
- meso-2,3-Butanediol <=> (R)-Acetoin. meso-2,3-Butanediol + NAD+ <=> (R)-Acetoin + NADH + H+ (R10505, EC 1.1.1.-). Catalysed by meso-butanediol dehydrogenase / (S,S)-butanediol dehydrogenase / diacetyl reductase: fabG_3.
- UDP-glucose <=> D-Glucose 1-phosphate. UTP + D-Glucose 1-phosphate <=> Diphosphate + UDP-glucose (R00289, EC 2.7.7.9). Catalysed by UTP--glucose-1-phosphate uridylyltransferase: gtaB_1 (MAMMFC1_00758), gtaB_2 (MAMMFC1_02356).
- D-Fructose <=> D-Fructose 6-phosphate. ATP + D-Fructose <=> ADP + D-Fructose 6-phosphate (R00760, EC 2.7.1.1). Catalysed by hexokinase: MAMMFC1_00508.

Other genes on the map
- ppdK (MAMMFC1_03001): pyruvate, phosphate dikinase [K01006; EC 2.7.9.1]
- plsX (MAMMFC1_03942): phosphate acyltransferase [K03621; EC 2.3.1.274]
- ramA (MAMMFC1_02862): (R)-stereoselective amidase [K12251; EC 3.5.1.53]

Modules complete in this genome
- Lysine biosynthesis, DAP aminotransferase pathway, aspartate => lysine (M00527)
- Valine/isoleucine biosynthesis, pyruvate => valine / 2-oxobutanoate => isoleucine (M00019)
- Cysteine biosynthesis, serine => cysteine (M00021)
- Tryptophan biosynthesis, chorismate => tryptophan (M00023)
- Riboflavin biosynthesis, plants and bacteria, GTP => riboflavin/FMN/FAD (M00125)
- C10-C20 isoprenoid biosynthesis, bacteria (M00364)
- Histidine biosynthesis, PRPP => histidine (M00026)
- Threonine biosynthesis, aspartate => homoserine => threonine (M00018)
- C5 isoprenoid biosynthesis, non-mevalonate pathway (M00096)
- Leucine biosynthesis, 2-oxoisovalerate => 2-oxoisocaproate (M00432)
- Heme biosynthesis, archaea, siroheme => heme (M00847)
- dTDP-L-Rha biosynthesis, Glc-1P => dTDP-L-Rha (M00793)

Related pathways
- Glycolysis / Gluconeogenesis; Citrate cycle (TCA cycle); Pentose phosphate pathway; Ascorbate and aldarate metabolism; Ubiquinone and other terpenoid-quinone biosynthesis; Arginine biosynthesis; Purine metabolism; Alanine, aspartate and glutamate metabolism; Glycine, serine and threonine metabolism; Monobactam biosynthesis; Cysteine and methionine metabolism; Valine, leucine and isoleucine degradation; Valine, leucine and isoleucine biosynthesis; Lysine biosynthesis; Carbapenem biosynthesis; Histidine metabolism; Tryptophan metabolism; Phenylalanine, tyrosine and tryptophan biosynthesis; Novobiocin biosynthesis; Cyanoamino acid metabolism; Starch and sucrose metabolism; Streptomycin biosynthesis; Polyketide sugar unit biosynthesis; Acarbose and validamycin biosynthesis; Glycerophospholipid metabolism; Glyoxylate and dicarboxylate metabolism; Butanoate metabolism; Riboflavin metabolism; Pantothenate and CoA biosynthesis; Porphyrin metabolism; Terpenoid backbone biosynthesis; Biosynthesis of siderophore group nonribosomal peptides; Biosynthesis of type II polyketide backbone
